Nucleotide interconversion in Holdemania filiformis VPI J1-31B-1, DSM 12042
Subsystem of AGORA 1.03 Holdemania filiformis VPI J1-31B-1, DSM 12042, a genome-scale metabolic model of Holdemania filiformis VPI J1-31B-1, DSM 12042. It holds 60 reactions and 32 genes.

reaction | equation | compartment | EC | gene rule | PMID
Adenylate Kinase | AMP + ATP <=> 2 ADP | cytosol | 2.7.4.3 | 545696.5.peg.1169 | -
Adentylate Kinase (GTP) | AMP + GTP <=> ADP + GDP | cytosol | 2.7.4.10, 2.7.4.4 | 545696.5.peg.1169 | -
Adenylate Cyclase | ATP => 3,5-cyclic AMP(1-) + Diphosphate | cytosol | 4.6.1.1 | 545696.5.peg.2413 | -
ADPribose Diphosphatase | ADPribose + Water => AMP + 2 proton + alpha-D-Ribose 5-phosphate | cytosol | 3.6.1.13 | 545696.5.peg.2207 or 545696.5.peg.891 | -
Adenylosuccinate Synthase | L-aspartate(1-) + GTP + IMP => N6-(1,2-Dicarboxyethyl)-AMP + GDP + 2 proton + hydrogenphosphate | cytosol | 6.3.4.4 | 545696.5.peg.2825 | -
3, 5-Bisphosphate Nucleotidase | Water + adenosine 3,5-bismonophosphate(4-) => AMP + hydrogenphosphate | cytosol | 3.1.3.7, 3.1.3.97 | - | -
ATPcytidine 5-Phosphotransferase | ATP + Cytidine => ADP + CMP + proton | cytosol | 2.7.1.213, 2.7.1.48 | 545696.5.peg.1991 or 545696.5.peg.2859 | -
cytidine kinase (GTP) | Cytidine + GTP => CMP + GDP + proton | cytosol | 2.7.1.213, 2.7.1.48 | 545696.5.peg.1991 or 545696.5.peg.2859 | -
Cytidylate Kinase (CMP) | ATP + CMP <=> ADP + CDP | cytosol | 2.7.4.14, 2.7.4.25 | 545696.5.peg.1463 or 545696.5.peg.3115 or 545696.5.peg.3372 | -
adenylate kinase (CTP) | AMP + CTP <=> ADP + CDP | cytosol | - | 545696.5.peg.1169 | -
Nucleoside-Diphosphate Kinase (ATP:CDP) | ATP + CDP <=> ADP + CTP | cytosol | 2.7.4.6 | - | -
dCTP deaminase | CTP + Water + proton => Ammonium + UTP | cytosol | 3.5.4.13 | 545696.5.peg.1402 | -
CTP Synthase (NH3) | ATP + Ammonium + UTP => ADP + CTP + 2 proton + hydrogenphosphate | cytosol | 6.3.4.2 | 545696.5.peg.237 | -
ribonucleoside-triphosphate reductase (CTP) | CTP + Reduced thioredoxin => dCTP + Water + Oxidized thioredoxin | cytosol | 1.17.4.2 | 545696.5.peg.2177 or 545696.5.peg.3392 | -
adenylate kinase (dCTP) | AMP + dCTP <=> ADP + dCDP | cytosol | - | 545696.5.peg.1169 | -
Cytidylate Kinase (dCMP) | ATP + dCMP <=> ADP + dCDP | cytosol | 2.7.4.13, 2.7.4.14, 2.7.4.25 | 545696.5.peg.1463 or 545696.5.peg.3115 or 545696.5.peg.3372 | -
Nucleoside-Diphosphate Kinase (ATP:dCDP) | ATP + dCDP <=> ADP + dCTP | cytosol | 2.7.4.6 | - | -
dCTP deaminase | dCTP + Water + proton => dUTP + Ammonium | cytosol | 3.5.4.13 | 545696.5.peg.1402 | -
adenylate kinase (dUTP) | AMP + dUTP <=> ADP + dUDP | cytosol | - | 545696.5.peg.1169 | -
Nucleoside-Diphosphate Kinase (ATP:dUDP) | ATP + dUDP <=> ADP + dUTP | cytosol | 2.7.4.6 | - | -
ATP:dUMP Phosphotransferase | ATP + dUMP <=> ADP + dUDP | cytosol | - | 545696.5.peg.2501 | -
UTPcytidine 5-phosphotransferase | Cytidine + UTP => CMP + proton + UDP | cytosol | - | 545696.5.peg.1991 or 545696.5.peg.2859 | -
Nucleoside-Diphosphate Kinase (ATP:UDP) | ATP + UDP <=> ADP + UTP | cytosol | 2.7.4.6 | - | -
ribonucleoside-triphosphate reductase (UTP) | Reduced thioredoxin + UTP => dUTP + Water + Oxidized thioredoxin | cytosol | 1.17.4.2 | 545696.5.peg.2177 or 545696.5.peg.3392 | -
Uridine triphosphate:AMP phosphotransferase | AMP + UTP <=> ADP + UDP | cytosol | - | 545696.5.peg.1169 | -
Ribonucleoside-Diphosphate Reductase (CDP) | CDP + Reduced thioredoxin => dCDP + Water + Oxidized thioredoxin | cytosol | 1.17.4.1 | 545696.5.peg.603 and 545696.5.peg.604 | -
Deoxyadenosine Deaminase | 2-deoxyadenosine + Water + proton => Deoxyinosine + Ammonium | cytosol | 3.5.4.4 | 545696.5.peg.1219 or 545696.5.peg.3375 | -
Deoxyguanylate Kinase (dGMP:ATP) | ATP + dGMP <=> ADP + dGDP | cytosol | 2.7.4.12, 2.7.4.13, 2.7.4.8 | 545696.5.peg.2574 or 545696.5.peg.29 | -
adenylate kinase (dGTP) | AMP + dGTP <=> ADP + dGDP | cytosol | - | 545696.5.peg.1169 | -
Nucleoside-Diphosphate Kinase (ATP:dGDP) | ATP + dGDP <=> ADP + dGTP | cytosol | 2.7.4.6 | - | -
Nucleoside triphosphate tripolyhydrolase | dGTP + Water => Deoxyguanosine + triphosphate(5-) | cytosol | 3.1.5.1 | 545696.5.peg.1013 or 545696.5.peg.1114 | -
adenylate kinase (Inorganic triphosphate) | AMP + triphosphate(5-) <=> ADP + Diphosphate | cytosol | 2.7.4.3 | 545696.5.peg.1169 | -
Deoxyuridine Kinase (ATP:Deoxyuridine) | ATP + Deoxyuridine => ADP + dUMP + proton | cytosol | 2.7.1.145, 2.7.1.21 | 545696.5.peg.680 | -
Deoxyuridine Phosphorylase | Deoxyuridine + hydrogenphosphate <=> 2-Deoxy-D-ribose 1-phosphate + uracil | cytosol | 2.4.2.1, 2.4.2.2, 2.4.2.3 | 545696.5.peg.2454 or 545696.5.peg.3433 | -
Guanosine ribohydrolase | Guanosine + Water => Guanine + D-ribose | cytosol | 3.2.2.1, 3.2.2.8 | 545696.5.peg.1417 | -
IMP Dehydrogenase | Water + IMP + Nicotinamide adenine dinucleotide => proton + Nicotinamide adenine dinucleotide - reduced + Xanthosine 5-phosphate | cytosol | 1.1.1.205 | 545696.5.peg.2964 | -
GMP Synthase | ATP + L-glutamine + Water + Xanthosine 5-phosphate => AMP + L-glutamate(1-) + GMP + 2 proton + Diphosphate | cytosol | 6.3.5.2 | 545696.5.peg.2963 or 545696.5.peg.3159 | -
Guanylate Kinase (GMP:ATP) | ATP + GMP <=> ADP + GDP | cytosol | 2.7.4.8 | 545696.5.peg.2574 or 545696.5.peg.29 | -
guanylate kinase (GMPdATP) | dATP + GMP <=> dADP + GDP | cytosol | 2.7.4.8 | 545696.5.peg.2574 or 545696.5.peg.29 | -
adenylate kinase (dATP) | AMP + dATP <=> ADP + dADP | cytosol | - | 545696.5.peg.1169 | -
Nucleoside-Diphosphate Kinase (ATP:dADP) | ATP + dADP <=> ADP + dATP | cytosol | 2.7.4.6 | - | -
ATP:AMP Phosphotransferase Ec:2.7.4.11 | ATP + dAMP(2-) <=> ADP + dADP | cytosol | - | 545696.5.peg.1169 | -
Inosine hydrolase | Water + Inosine => Hypoxanthine + D-ribose | cytosol | 3.2.2.1, 3.2.2.2, 3.2.2.8 | 545696.5.peg.1417 | -
Nucleoside-Diphosphate Kinase (ATP:GDP) | ATP + GDP <=> ADP + GTP | cytosol | 2.7.4.6 | - | -
Purine-Nucleoside Phosphorylase (Adenosine) | Adenosine + hydrogenphosphate <=> Adenine + alpha-D-Ribose 1-phosphate | cytosol | 2.4.2.1 | 545696.5.peg.2454 or 545696.5.peg.3433 | -
adenine deaminase | Adenine + Water + proton => Hypoxanthine + Ammonium | cytosol | 3.5.4.2 | 545696.5.peg.329 | -
Purine-Nucleoside Phosphorylase (Xanthosine) | hydrogenphosphate + xanthosine <=> alpha-D-Ribose 1-phosphate + Xanthine | cytosol | 2.4.2.-, 2.4.2.1 | 545696.5.peg.2454 or 545696.5.peg.3433 | -
Ribonucleoside-Diphosphate Reductase (ADP) | ADP + Reduced thioredoxin => dADP + Water + Oxidized thioredoxin | cytosol | 1.17.4.1 | 545696.5.peg.603 and 545696.5.peg.604 | -
Ribonucleoside-Diphosphate Reductase (GDP) | GDP + Reduced thioredoxin => dGDP + Water + Oxidized thioredoxin | cytosol | 1.17.4.1 | 545696.5.peg.603 and 545696.5.peg.604 | -
Ribonucleoside-Diphosphate Reductase (UDP) | Reduced thioredoxin + UDP => dUDP + Water + Oxidized thioredoxin | cytosol | 1.17.4.1 | 545696.5.peg.603 and 545696.5.peg.604 | -
ribonucleoside-triphosphate reductase (ATP) | ATP + Reduced thioredoxin => dATP + Water + Oxidized thioredoxin | cytosol | 1.17.4.2 | 545696.5.peg.2177 or 545696.5.peg.3392 | -
ribonucleoside-triphosphate reductase (GTP) | GTP + Reduced thioredoxin => dGTP + Water + Oxidized thioredoxin | cytosol | 1.17.4.2 | 545696.5.peg.2177 or 545696.5.peg.3392 | -
Thymidine Kinase (ATP:Thymidine) | ATP + Thymidine => ADP + dTMP + proton | cytosol | 2.7.1.145, 2.7.1.21 | 545696.5.peg.680 | -
DTMP Kinase | ATP + dTMP => ADP + dTDP | cytosol | 2.7.4.12, 2.7.4.13, 2.7.4.9 | 545696.5.peg.2338 | -
adenylate kinase (dTTP) | AMP + dTTP <=> ADP + dTDP | cytosol | - | 545696.5.peg.1169 | -
Nucleoside-Diphosphate Kinase (ATP:dTDP) | ATP + dTDP <=> ADP + dTTP | cytosol | 2.7.4.6 | - | -
UMP Kinase | ATP + UMP <=> ADP + UDP | cytosol | 2.7.4.14, 2.7.4.22, 2.7.4.4 | 545696.5.peg.2501 | -
Xanthosine hydrolase | Water + xanthosine => D-ribose + Xanthine | cytosol | 3.2.2.1 | 545696.5.peg.1417 | -
ITPcytidine 5-phosphotransferase | Cytidine + ITP(3-) => CMP + proton + IDP(3-) | cytosol | - | 545696.5.peg.1463 or 545696.5.peg.3115 or 545696.5.peg.3372 | -
Nucleoside-Diphosphate Kinase (ATP:IDP) | ATP + IDP(3-) <=> ADP + ITP(3-) | cytosol | 2.7.4.6 | - | -